A KEGG organism pathway
Organism: Salmonella enterica subsp. enterica serovar Typhimurium ST4/74 (Prokaryotes > Bacteria > Enterobacteria > Salmonella)
Genes are placed on KEGG's reference pathway by orthology. The organism may not use every step.

[Reaction sequence 1]
1. L-Aspartate => Iminoaspartate. L-Aspartate + Oxygen <=> Iminoaspartate + Hydrogen peroxide (R00481, EC 1.4.3.16). Catalysed by L-aspartate oxidase: nadB (STM474_2754).
2. Iminoaspartate => Quinolinate. Quinolinate + 2 H2O + Orthophosphate <=> Iminoaspartate + Glycerone phosphate (R04292, EC 2.5.1.72). Catalysed by quinolinate synthase: nadA (STM474_0781).
3. Quinolinate => Nicotinate D-ribonucleotide. Nicotinate D-ribonucleotide + Diphosphate + CO2 <=> Quinolinate + 5-Phospho-alpha-D-ribose 1-diphosphate (R03348, EC 2.4.2.19). Catalysed by nicotinate-nucleotide pyrophosphorylase (carboxylating): nadC (STM474_0153).
4. Nicotinate D-ribonucleotide <=> Deamino-NAD+. ATP + Nicotinate D-ribonucleotide <=> Diphosphate + Deamino-NAD+ (R03005, EC 2.7.7.1, 2.7.7.18). Catalysed by nicotinate-nucleotide adenylyltransferase: nadD (STM474_0666); HTH-type transcriptional regulator, transcriptional repressor of NAD biosynthesis genes: nadR (STM474_4786).
5. Deamino-NAD+ => NAD+. ATP + Deamino-NAD+ + Ammonia <=> AMP + Diphosphate + NAD+ (R00189, EC 6.3.1.5). Catalysed by NAD+ synthase: nadE (STM474_1314).

[Further reactions]
  Succinate semialdehyde => Succinate. Succinate semialdehyde + NAD+ + H2O <=> Succinate + NADH + H+ (R00713, EC 1.2.1.16, 1.2.1.24). Catalysed by succinate-semialdehyde dehydrogenase / glutarate-semialdehyde dehydrogenase: gabD (STM474_2926), STM474_4723; succinate-semialdehyde dehydrogenase: yneI (STM474_1535).
  Succinate semialdehyde => Succinate. Succinate semialdehyde + NADP+ + H2O <=> Succinate + NADPH + H+ (R00714, EC 1.2.1.16, 1.2.1.79). Catalysed by succinate-semialdehyde dehydrogenase / glutarate-semialdehyde dehydrogenase: gabD, STM474_4723; succinate-semialdehyde dehydrogenase: yneI.
  Nicotinate D-ribonucleotide <=> Nicotinate. Nicotinate D-ribonucleotide + Diphosphate + ADP + Orthophosphate <=> Nicotinate + 5-Phospho-alpha-D-ribose 1-diphosphate + ATP + H2O + H+ (R01724, EC 6.3.4.21). Catalysed by nicotinate phosphoribosyltransferase: pncB (STM474_0991).
  Nicotinate D-ribonucleotide => Nicotinate D-ribonucleoside. Nicotinate D-ribonucleotide + H2O <=> Nicotinate D-ribonucleoside + Orthophosphate (R03346, EC 3.1.3.5). Catalysed by 5'-nucleotidase: nagD (STM474_0702); 5'/3'-nucleotidase: surE (STM474_3067); 5'-nucleotidase / UDP-sugar diphosphatase: ushA (STM474_0515).
  Nicotinate D-ribonucleoside <=> Nicotinate. Nicotinate D-ribonucleoside + Orthophosphate <=> Nicotinate + alpha-D-Ribose 1-phosphate + H+ (R02295, EC 2.4.2.1). Catalysed by purine-nucleoside phosphorylase: xapA (STM474_2524); purine-nucleoside phosphorylase: deoD (STM474_4775).
  Deamino-NAD+ => Nicotinate D-ribonucleotide. Deamino-NAD+ + H2O <=> AMP + Nicotinate D-ribonucleotide (R03004, EC 3.6.1.22, 3.6.1.9). Catalysed by NAD+ diphosphatase: nudC (STM474_4352); nucleoside triphosphate diphosphatase: mazG (STM474_3098).
  Nicotinamide => Nicotinate. Nicotinamide + H2O <=> Nicotinate + Ammonia (R01268, EC 3.5.1.19). Catalysed by nicotinamidase/pyrazinamidase: pncA (STM474_1297).
  NAD+ => Nicotinamide D-ribonucleotide. NAD+ + H2O <=> AMP + Nicotinamide D-ribonucleotide (R00103, EC 3.6.1.22, 3.6.1.9). Catalysed by NAD+ diphosphatase: nudC; nucleoside triphosphate diphosphatase: mazG.
  Nicotinamide D-ribonucleotide <=> NAD+. ATP + Nicotinamide D-ribonucleotide <=> Diphosphate + NAD+ (R00137, EC 2.7.7.1, 2.7.7.18). Catalysed by nicotinate-nucleotide adenylyltransferase: nadD; HTH-type transcriptional regulator, transcriptional repressor of NAD biosynthesis genes: nadR.
  NAD+ => NADP+. ATP + NAD+ <=> ADP + NADP+ (R00104, EC 2.7.1.23). Catalysed by NAD+ kinase: ppnK (STM474_2806).
  NAD+ <=> NADP+. NADPH + NAD+ <=> NADP+ + NADH (R00112, EC 1.6.1.1). Catalysed by NAD(P) transhydrogenase: sthA (STM474_4309).
  NAD+ => Nicotinamide. NAD+ + Histone N6-acetyl-L-lysine + H2O <=> Nicotinamide + Histone-L-lysine + O-Acetyl-ADP-ribose + H+ (R10633, EC 2.3.1.286). Catalysed by NAD-dependent protein deacetylase/lipoamidase: cobB (STM474_1218).
  NAD+ => Nicotinamide. NAD+ + Protein N6-acetyl-L-lysine + H2O <=> Nicotinamide + Protein lysine + O-Acetyl-ADP-ribose + H+ (R10634, EC 2.3.1.286). Catalysed by NAD-dependent protein deacetylase/lipoamidase: cobB.
  NAD+ <=> NADP+. NADPH + NAD+ + H+ <=> NADP+ + NADH + H+ (R13176, EC 7.1.1.1). Catalysed by proton-translocating NAD(P)+ transhydrogenase subunit alpha: pntA (STM474_1486); proton-translocating NAD(P)+ transhydrogenase subunit beta: pntB (STM474_1487).
  Nicotinamide D-ribonucleotide => Nicotinate D-ribonucleotide. Nicotinamide D-ribonucleotide + H2O <=> Nicotinate D-ribonucleotide + Ammonia (R02322, EC 3.5.1.42). Catalysed by nicotinamide-nucleotide amidase: ygaD (STM474_2968).
  Nicotinamide D-ribonucleotide => Nicotinamide-beta-riboside. Nicotinamide D-ribonucleotide + H2O <=> Nicotinamide-beta-riboside + Orthophosphate (R02323, EC 3.1.3.5). Catalysed by 5'-nucleotidase: nagD; 5'/3'-nucleotidase: surE; 5'-nucleotidase / UDP-sugar diphosphatase: ushA.
  Nicotinamide-beta-riboside <=> Nicotinamide. Nicotinamide-beta-riboside + Orthophosphate <=> Nicotinamide + alpha-D-Ribose 1-phosphate (R02294, EC 2.4.2.1). Catalysed by purine-nucleoside phosphorylase: xapA; purine-nucleoside phosphorylase: deoD.
  Nicotinamide-beta-riboside => Nicotinamide D-ribonucleotide. ATP + Nicotinamide-beta-riboside <=> ADP + Nicotinamide D-ribonucleotide (R02324, EC 2.7.1.22). Catalysed by HTH-type transcriptional regulator, transcriptional repressor of NAD biosynthesis genes: nadR.

This pathway is Nicotinate and nicotinamide metabolism - Salmonella enterica subsp. enterica serovar Typhimurium ST4/74.
KEGG pathway seb00760
Class: Metabolism > Metabolism of cofactors and vitamins

[Modules complete in this genome]
  NAD biosynthesis, aspartate => quinolinate => NAD (M00115)
